iML1515_RBA (SchubertP/DeleteriousGenes): Reactions with no subsystem (part 37 of 91)
Organism: Escherichia coli str. K-12 substr. MG1655
5462 reactions and 1613 genes.

- 0.001 N-Formylmethionyl-tRNA [cytosol] + 0.905 GTP [cytosol] + 1.359 H2O [cytosol] + 0.056 L-Alanyl-tRNA(Ala) [cytosol] + 0.009 L-Aspartyl-tRNA(Asp) [cytosol] + 0.014 L-Glutamyl-tRNA(Glu) [cytosol] + 0.031 L-Phenylalanyl-tRNA(Phe) [cytosol] + 0.041 Glycyl-tRNA(Gly) [cytosol] + 0.004 L-Histidyl-tRNA(His) [cytosol] + 0.049 L-Isoleucyl-tRNA(Ile) [cytosol] + 0.013 L-Lysine-tRNA (Lys) [cytosol] + 0.053 L-Leucyl-tRNA(Leu) [cytosol] + 0.016 L-Methionyl-tRNA (Met) [cytosol] + 0.024 L-Asparaginyl-tRNA(Asn) [cytosol] + 0.023 L-Prolyl-tRNA(Pro) [cytosol] + 0.008 L-Glutaminyl-tRNA(Gln) [cytosol] + 0.009 L-Arginyl-tRNA(Arg) [cytosol] + 0.026 L-Seryl-tRNA(Ser) [cytosol] + 0.022 L-Threonyl-tRNA(Thr) [cytosol] + 0.034 L-Valyl-tRNA(Val) [cytosol] + 0.009 L-Tryptophanyl-tRNA(Trp) [cytosol] + 0.011 L-Tyrosyl-tRNA(Tyr) [cytosol] + 0.452 ATP [cytosol] => 0.017 TRNA(Met) [cytosol] + 0.001 L-Methionine [cytosol] + 0.001 Formate [cytosol] + 0.905 GDP [cytosol] + 1.357 Phosphate [cytosol] + 1.81 H+ [cytosol] + 0.056 TRNA(Ala) [cytosol] + 0.009 TRNA(Asp) [cytosol] + 0.014 TRNA (Glu) [cytosol] + 0.031 TRNA(Phe) [cytosol] + 0.041 TRNA(Gly) [cytosol] + 0.004 TRNA(His) [cytosol] + 0.049 TRNA(Ile) [cytosol] + 0.013 TRNA(Lys) [cytosol] + 0.053 TRNA(Leu) [cytosol] + 0.024 TRNA Asn C10H17O10PR2 [cytosol] + 0.023 TRNA(Pro) [cytosol] + 0.008 TRNA(Gln) [cytosol] + 0.009 TRNA(Arg) [cytosol] + 0.026 TRNA(Ser) [cytosol] + 0.022 TRNA(Thr) [cytosol] + 0.034 TRNA(Val) [cytosol] + 0.009 TRNA(Trp) [cytosol] + 0.011 TRNA(Tyr) [cytosol] + 0.452 capacity pm_translation [cytosol] + 0.452 ADP [cytosol] + 0.0452 capacity pm_folding [cytosol] + macromolecule b1737 (P17334) [inner membrane]. production reaction for b1737 (µmol), no gene assigned.
- 0.001 N-Formylmethionyl-tRNA [cytosol] + 0.213 GTP [cytosol] + 0.321 H2O [cytosol] + 0.014 L-Alanyl-tRNA(Ala) [cytosol] + 0.001 L-Cysteinyl-tRNA(Cys) [cytosol] + 0.003 L-Aspartyl-tRNA(Asp) [cytosol] + 0.008 L-Glutamyl-tRNA(Glu) [cytosol] + 0.002 L-Phenylalanyl-tRNA(Phe) [cytosol] + 0.007 Glycyl-tRNA(Gly) [cytosol] + 0.001 L-Histidyl-tRNA(His) [cytosol] + 0.007 L-Isoleucyl-tRNA(Ile) [cytosol] + 0.01 L-Lysine-tRNA (Lys) [cytosol] + 0.013 L-Leucyl-tRNA(Leu) [cytosol] + 0.004 L-Methionyl-tRNA (Met) [cytosol] + 0.003 L-Asparaginyl-tRNA(Asn) [cytosol] + 0.006 L-Prolyl-tRNA(Pro) [cytosol] + 0.004 L-Glutaminyl-tRNA(Gln) [cytosol] + 0.002 L-Arginyl-tRNA(Arg) [cytosol] + 0.005 L-Seryl-tRNA(Ser) [cytosol] + 0.002 L-Threonyl-tRNA(Thr) [cytosol] + 0.01 L-Valyl-tRNA(Val) [cytosol] + 0.004 L-Tyrosyl-tRNA(Tyr) [cytosol] + 0.106 ATP [cytosol] => 0.005 TRNA(Met) [cytosol] + 0.001 L-Methionine [cytosol] + 0.001 Formate [cytosol] + 0.213 GDP [cytosol] + 0.319 Phosphate [cytosol] + 0.426 H+ [cytosol] + 0.014 TRNA(Ala) [cytosol] + 0.001 TRNA(Cys) [cytosol] + 0.003 TRNA(Asp) [cytosol] + 0.008 TRNA (Glu) [cytosol] + 0.002 TRNA(Phe) [cytosol] + 0.007 TRNA(Gly) [cytosol] + 0.001 TRNA(His) [cytosol] + 0.007 TRNA(Ile) [cytosol] + 0.01 TRNA(Lys) [cytosol] + 0.013 TRNA(Leu) [cytosol] + 0.003 TRNA Asn C10H17O10PR2 [cytosol] + 0.006 TRNA(Pro) [cytosol] + 0.004 TRNA(Gln) [cytosol] + 0.002 TRNA(Arg) [cytosol] + 0.005 TRNA(Ser) [cytosol] + 0.002 TRNA(Thr) [cytosol] + 0.01 TRNA(Val) [cytosol] + 0.004 TRNA(Tyr) [cytosol] + 0.106 capacity pm_translation [cytosol] + 0.106 ADP [cytosol] + 0.0106 capacity pm_folding [cytosol] + macromolecule b1738 (P69795) [inner membrane]. production reaction for b1738 (µmol), no gene assigned.
- 0.001 N-Formylmethionyl-tRNA + 0.551 GTP + 0.828 H2O + 0.026 L-Alanyl-tRNA(Ala) + 0.003 L-Cysteinyl-tRNA(Cys) + 0.019 L-Aspartyl-tRNA(Asp) + 0.019 L-Glutamyl-tRNA(Glu) + 0.009 L-Phenylalanyl-tRNA(Phe) + 0.02 Glycyl-tRNA(Gly) + 0.003 L-Histidyl-tRNA(His) + 0.018 L-Isoleucyl-tRNA(Ile) + 0.018 L-Lysine-tRNA (Lys) + 0.027 L-Leucyl-tRNA(Leu) + 0.004 L-Methionyl-tRNA (Met) + 0.01 L-Asparaginyl-tRNA(Asn) + 0.012 L-Prolyl-tRNA(Pro) + 0.018 L-Glutaminyl-tRNA(Gln) + 0.015 L-Arginyl-tRNA(Arg) + 0.011 L-Seryl-tRNA(Ser) + 0.015 L-Threonyl-tRNA(Thr) + 0.016 L-Valyl-tRNA(Val) + 0.002 L-Tryptophanyl-tRNA(Trp) + 0.01 L-Tyrosyl-tRNA(Tyr) + 0.275 ATP => 0.005 TRNA(Met) + 0.001 L-Methionine + 0.001 Formate + 0.551 GDP + 0.826 Phosphate + 1.102 H+ + 0.026 TRNA(Ala) + 0.003 TRNA(Cys) + 0.019 TRNA(Asp) + 0.019 TRNA (Glu) + 0.009 TRNA(Phe) + 0.02 TRNA(Gly) + 0.003 TRNA(His) + 0.018 TRNA(Ile) + 0.018 TRNA(Lys) + 0.027 TRNA(Leu) + 0.01 TRNA Asn C10H17O10PR2 + 0.012 TRNA(Pro) + 0.018 TRNA(Gln) + 0.015 TRNA(Arg) + 0.011 TRNA(Ser) + 0.015 TRNA(Thr) + 0.016 TRNA(Val) + 0.002 TRNA(Trp) + 0.01 TRNA(Tyr) + 0.275 capacity pm_translation + 0.275 ADP + 0.0275 capacity pm_folding + macromolecule b1740 (P18843) in the cytosol. production reaction for b1740 (µmol), no gene assigned.
- 2 macromolecule b1740 (P18843) [cytosol] + 0.172744 fwd efficiency NADS1_enzyme [cytosol] => 0.55 compartment density for c [cytosol] + 0.55 compartment density for cell [cell]. NADS1_enzyme concentration (µmol), encoded by nadE.
- 0.001 N-Formylmethionyl-tRNA + 0.645 GTP + 0.969 H2O + 0.026 L-Alanyl-tRNA(Ala) + 0.004 L-Cysteinyl-tRNA(Cys) + 0.013 L-Aspartyl-tRNA(Asp) + 0.023 L-Glutamyl-tRNA(Glu) + 0.017 L-Phenylalanyl-tRNA(Phe) + 0.03 Glycyl-tRNA(Gly) + 0.012 L-Histidyl-tRNA(His) + 0.013 L-Isoleucyl-tRNA(Ile) + 0.009 L-Lysine-tRNA (Lys) + 0.044 L-Leucyl-tRNA(Leu) + 0.008 L-Methionyl-tRNA (Met) + 0.008 L-Asparaginyl-tRNA(Asn) + 0.019 L-Prolyl-tRNA(Pro) + 0.012 L-Glutaminyl-tRNA(Gln) + 0.021 L-Arginyl-tRNA(Arg) + 0.015 L-Seryl-tRNA(Ser) + 0.019 L-Threonyl-tRNA(Thr) + 0.018 L-Valyl-tRNA(Val) + 0.007 L-Tryptophanyl-tRNA(Trp) + 0.004 L-Tyrosyl-tRNA(Tyr) + 0.001 Zinc + 0.322 ATP => 0.009 TRNA(Met) + 0.001 L-Methionine + 0.001 Formate + 0.645 GDP + 0.967 Phosphate + 1.29 H+ + 0.026 TRNA(Ala) + 0.004 TRNA(Cys) + 0.013 TRNA(Asp) + 0.023 TRNA (Glu) + 0.017 TRNA(Phe) + 0.03 TRNA(Gly) + 0.012 TRNA(His) + 0.013 TRNA(Ile) + 0.009 TRNA(Lys) + 0.044 TRNA(Leu) + 0.008 TRNA Asn C10H17O10PR2 + 0.019 TRNA(Pro) + 0.012 TRNA(Gln) + 0.021 TRNA(Arg) + 0.015 TRNA(Ser) + 0.019 TRNA(Thr) + 0.018 TRNA(Val) + 0.007 TRNA(Trp) + 0.004 TRNA(Tyr) + 0.322 capacity pm_translation + 0.322 ADP + 0.0322 capacity pm_folding + macromolecule b1744 (P76215) in the cytosol. production reaction for b1744 (µmol), no gene assigned.
- macromolecule b1744 (P76215) [cytosol] + 116.978 fwd efficiency SGDS_enzyme [cytosol] => 0.322 compartment density for c [cytosol] + 0.322 compartment density for cell [cell]. SGDS_enzyme concentration (µmol), encoded by astE.
- 0.001 N-Formylmethionyl-tRNA + 0.895 GTP + 1.344 H2O + 0.048 L-Alanyl-tRNA(Ala) + 0.003 L-Cysteinyl-tRNA(Cys) + 0.023 L-Aspartyl-tRNA(Asp) + 0.027 L-Glutamyl-tRNA(Glu) + 0.019 L-Phenylalanyl-tRNA(Phe) + 0.031 Glycyl-tRNA(Gly) + 0.013 L-Histidyl-tRNA(His) + 0.009 L-Isoleucyl-tRNA(Ile) + 0.009 L-Lysine-tRNA (Lys) + 0.051 L-Leucyl-tRNA(Leu) + 0.01 L-Methionyl-tRNA (Met) + 0.029 L-Asparaginyl-tRNA(Asn) + 0.023 L-Prolyl-tRNA(Pro) + 0.026 L-Glutaminyl-tRNA(Gln) + 0.031 L-Arginyl-tRNA(Arg) + 0.029 L-Seryl-tRNA(Ser) + 0.014 L-Threonyl-tRNA(Thr) + 0.038 L-Valyl-tRNA(Val) + 0.005 L-Tryptophanyl-tRNA(Trp) + 0.009 L-Tyrosyl-tRNA(Tyr) + 0.447 ATP => 0.011 TRNA(Met) + 0.001 L-Methionine + 0.001 Formate + 0.895 GDP + 1.342 Phosphate + 1.79 H+ + 0.048 TRNA(Ala) + 0.003 TRNA(Cys) + 0.023 TRNA(Asp) + 0.027 TRNA (Glu) + 0.019 TRNA(Phe) + 0.031 TRNA(Gly) + 0.013 TRNA(His) + 0.009 TRNA(Ile) + 0.009 TRNA(Lys) + 0.051 TRNA(Leu) + 0.029 TRNA Asn C10H17O10PR2 + 0.023 TRNA(Pro) + 0.026 TRNA(Gln) + 0.031 TRNA(Arg) + 0.029 TRNA(Ser) + 0.014 TRNA(Thr) + 0.038 TRNA(Val) + 0.005 TRNA(Trp) + 0.009 TRNA(Tyr) + 0.447 capacity pm_translation + 0.447 ADP + 0.0447 capacity pm_folding + macromolecule b1745 (P76216) in the cytosol. production reaction for b1745 (µmol), no gene assigned.
- 2 macromolecule b1745 (P76216) [cytosol] + 58.0061 fwd efficiency SADH_enzyme [cytosol] => 0.894 compartment density for c [cytosol] + 0.894 compartment density for cell [cell]. SADH_enzyme concentration (µmol), encoded by astB.
- 0.001 N-Formylmethionyl-tRNA + 0.985 GTP + 1.479 H2O + 0.064 L-Alanyl-tRNA(Ala) + 0.005 L-Cysteinyl-tRNA(Cys) + 0.02 L-Aspartyl-tRNA(Asp) + 0.03 L-Glutamyl-tRNA(Glu) + 0.016 L-Phenylalanyl-tRNA(Phe) + 0.047 Glycyl-tRNA(Gly) + 0.009 L-Histidyl-tRNA(His) + 0.023 L-Isoleucyl-tRNA(Ile) + 0.01 L-Lysine-tRNA (Lys) + 0.054 L-Leucyl-tRNA(Leu) + 0.009 L-Methionyl-tRNA (Met) + 0.019 L-Asparaginyl-tRNA(Asn) + 0.03 L-Prolyl-tRNA(Pro) + 0.024 L-Glutaminyl-tRNA(Gln) + 0.032 L-Arginyl-tRNA(Arg) + 0.026 L-Seryl-tRNA(Ser) + 0.026 L-Threonyl-tRNA(Thr) + 0.029 L-Valyl-tRNA(Val) + 0.013 L-Tryptophanyl-tRNA(Trp) + 0.006 L-Tyrosyl-tRNA(Tyr) + 0.492 ATP => 0.01 TRNA(Met) + 0.001 L-Methionine + 0.001 Formate + 0.985 GDP + 1.477 Phosphate + 1.97 H+ + 0.064 TRNA(Ala) + 0.005 TRNA(Cys) + 0.02 TRNA(Asp) + 0.03 TRNA (Glu) + 0.016 TRNA(Phe) + 0.047 TRNA(Gly) + 0.009 TRNA(His) + 0.023 TRNA(Ile) + 0.01 TRNA(Lys) + 0.054 TRNA(Leu) + 0.019 TRNA Asn C10H17O10PR2 + 0.03 TRNA(Pro) + 0.024 TRNA(Gln) + 0.032 TRNA(Arg) + 0.026 TRNA(Ser) + 0.026 TRNA(Thr) + 0.029 TRNA(Val) + 0.013 TRNA(Trp) + 0.006 TRNA(Tyr) + 0.492 capacity pm_translation + 0.492 ADP + 0.0492 capacity pm_folding + macromolecule b1746 (P76217) in the cytosol. production reaction for b1746 (µmol), no gene assigned.
- macromolecule b1746 (P76217) [cytosol] + 5.6232 fwd efficiency SGSAD_enzyme [cytosol] => 0.492 compartment density for c [cytosol] + 0.492 compartment density for cell [cell]. SGSAD_enzyme concentration (µmol), encoded by astD.
- 0.001 N-Formylmethionyl-tRNA + 0.689 GTP + 1.035 H2O + 0.033 L-Alanyl-tRNA(Ala) + 0.007 L-Cysteinyl-tRNA(Cys) + 0.02 L-Aspartyl-tRNA(Asp) + 0.024 L-Glutamyl-tRNA(Glu) + 0.018 L-Phenylalanyl-tRNA(Phe) + 0.024 Glycyl-tRNA(Gly) + 0.009 L-Histidyl-tRNA(His) + 0.014 L-Isoleucyl-tRNA(Ile) + 0.015 L-Lysine-tRNA (Lys) + 0.033 L-Leucyl-tRNA(Leu) + 0.008 L-Methionyl-tRNA (Met) + 0.011 L-Asparaginyl-tRNA(Asn) + 0.015 L-Prolyl-tRNA(Pro) + 0.012 L-Glutaminyl-tRNA(Gln) + 0.024 L-Arginyl-tRNA(Arg) + 0.019 L-Seryl-tRNA(Ser) + 0.018 L-Threonyl-tRNA(Thr) + 0.026 L-Valyl-tRNA(Val) + 0.004 L-Tryptophanyl-tRNA(Trp) + 0.01 L-Tyrosyl-tRNA(Tyr) + 0.344 ATP => 0.009 TRNA(Met) + 0.001 L-Methionine + 0.001 Formate + 0.689 GDP + 1.033 Phosphate + 1.378 H+ + 0.033 TRNA(Ala) + 0.007 TRNA(Cys) + 0.02 TRNA(Asp) + 0.024 TRNA (Glu) + 0.018 TRNA(Phe) + 0.024 TRNA(Gly) + 0.009 TRNA(His) + 0.014 TRNA(Ile) + 0.015 TRNA(Lys) + 0.033 TRNA(Leu) + 0.011 TRNA Asn C10H17O10PR2 + 0.015 TRNA(Pro) + 0.012 TRNA(Gln) + 0.024 TRNA(Arg) + 0.019 TRNA(Ser) + 0.018 TRNA(Thr) + 0.026 TRNA(Val) + 0.004 TRNA(Trp) + 0.01 TRNA(Tyr) + 0.344 capacity pm_translation + 0.344 ADP + 0.0344 capacity pm_folding + macromolecule b1747 (P0AE37) in the cytosol. production reaction for b1747 (µmol), no gene assigned.
- macromolecule b1747 (P0AE37) [cytosol] + 7.50816 fwd efficiency AST_enzyme [cytosol] => 0.344 compartment density for c [cytosol] + 0.344 compartment density for cell [cell]. AST_enzyme concentration (µmol), encoded by astA.
- 0.001 N-Formylmethionyl-tRNA + 0.813 GTP + 1.221 H2O + 0.052 L-Alanyl-tRNA(Ala) + 0.006 L-Cysteinyl-tRNA(Cys) + 0.016 L-Aspartyl-tRNA(Asp) + 0.026 L-Glutamyl-tRNA(Glu) + 0.02 L-Phenylalanyl-tRNA(Phe) + 0.042 Glycyl-tRNA(Gly) + 0.013 L-Histidyl-tRNA(His) + 0.018 L-Isoleucyl-tRNA(Ile) + 0.013 L-Lysine-tRNA (Lys) + 0.036 L-Leucyl-tRNA(Leu) + 0.006 L-Methionyl-tRNA (Met) + 0.021 L-Asparaginyl-tRNA(Asn) + 0.017 L-Prolyl-tRNA(Pro) + 0.013 L-Glutaminyl-tRNA(Gln) + 0.021 L-Arginyl-tRNA(Arg) + 0.019 L-Seryl-tRNA(Ser) + 0.021 L-Threonyl-tRNA(Thr) + 0.03 L-Valyl-tRNA(Val) + 0.004 L-Tryptophanyl-tRNA(Trp) + 0.012 L-Tyrosyl-tRNA(Tyr) + 0.001 Pyridoxal 5'-phosphate + 0.406 ATP => 0.007 TRNA(Met) + 0.001 L-Methionine + 0.001 Formate + 0.813 GDP + 1.219 Phosphate + 1.626 H+ + 0.052 TRNA(Ala) + 0.006 TRNA(Cys) + 0.016 TRNA(Asp) + 0.026 TRNA (Glu) + 0.02 TRNA(Phe) + 0.042 TRNA(Gly) + 0.013 TRNA(His) + 0.018 TRNA(Ile) + 0.013 TRNA(Lys) + 0.036 TRNA(Leu) + 0.021 TRNA Asn C10H17O10PR2 + 0.017 TRNA(Pro) + 0.013 TRNA(Gln) + 0.021 TRNA(Arg) + 0.019 TRNA(Ser) + 0.021 TRNA(Thr) + 0.03 TRNA(Val) + 0.004 TRNA(Trp) + 0.012 TRNA(Tyr) + 0.406 capacity pm_translation + 0.406 ADP + 0.0406 capacity pm_folding + macromolecule b1748 (P77581) in the cytosol. production reaction for b1748 (µmol), no gene assigned.
- 2 macromolecule b1748 (P77581) [cytosol] + 5.95582 fwd efficiency ACOTA_iso2_enzyme [cytosol] + 5.95582 rev efficiency ACOTA_iso2_enzyme [cytosol] => 0.812 compartment density for c [cytosol] + 0.812 compartment density for cell [cell]. ACOTA_iso2_enzyme concentration (µmol), encoded by astC.
- 2 macromolecule b1748 (P77581) [cytosol] + 9.99636 fwd efficiency SDPTA_iso3_enzyme [cytosol] + 9.99636 rev efficiency SDPTA_iso3_enzyme [cytosol] => 0.812 compartment density for c [cytosol] + 0.812 compartment density for cell [cell]. SDPTA_iso3_enzyme concentration (µmol), encoded by astC.
- 2 macromolecule b1748 (P77581) [cytosol] + 11.5632 fwd efficiency SOTA_enzyme [cytosol] => 0.812 compartment density for c [cytosol] + 0.812 compartment density for cell [cell]. SOTA_enzyme concentration (µmol), encoded by astC.
- 0.001 N-Formylmethionyl-tRNA + 0.271 GTP + 0.408 H2O + 0.02 L-Alanyl-tRNA(Ala) + 0.001 L-Cysteinyl-tRNA(Cys) + 0.006 L-Aspartyl-tRNA(Asp) + 0.015 L-Glutamyl-tRNA(Glu) + 0.003 L-Phenylalanyl-tRNA(Phe) + 0.008 Glycyl-tRNA(Gly) + 0.007 L-Histidyl-tRNA(His) + 0.008 L-Isoleucyl-tRNA(Ile) + 0.003 L-Lysine-tRNA (Lys) + 0.014 L-Leucyl-tRNA(Leu) + 0.003 L-Methionyl-tRNA (Met) + 0.008 L-Prolyl-tRNA(Pro) + 0.009 L-Glutaminyl-tRNA(Gln) + 0.009 L-Arginyl-tRNA(Arg) + 0.005 L-Seryl-tRNA(Ser) + 0.002 L-Threonyl-tRNA(Thr) + 0.009 L-Valyl-tRNA(Val) + 0.003 L-Tryptophanyl-tRNA(Trp) + 0.002 L-Tyrosyl-tRNA(Tyr) + 0.001 Magnesium + 0.135 ATP => 0.004 TRNA(Met) + 0.001 L-Methionine + 0.001 Formate + 0.271 GDP + 0.406 Phosphate + 0.542 H+ + 0.02 TRNA(Ala) + 0.001 TRNA(Cys) + 0.006 TRNA(Asp) + 0.015 TRNA (Glu) + 0.003 TRNA(Phe) + 0.008 TRNA(Gly) + 0.007 TRNA(His) + 0.008 TRNA(Ile) + 0.003 TRNA(Lys) + 0.014 TRNA(Leu) + 0.008 TRNA(Pro) + 0.009 TRNA(Gln) + 0.009 TRNA(Arg) + 0.005 TRNA(Ser) + 0.002 TRNA(Thr) + 0.009 TRNA(Val) + 0.003 TRNA(Trp) + 0.002 TRNA(Tyr) + 0.135 capacity pm_translation + 0.135 ADP + 0.0135 capacity pm_folding + macromolecule b1759 (P77788) in the cytosol. production reaction for b1759 (µmol), no gene assigned.
- macromolecule b1759 (P77788) [cytosol] + 12.8938 fwd efficiency NTPP4_iso1_enzyme [cytosol] => 0.135 compartment density for c [cytosol] + 0.135 compartment density for cell [cell]. NTPP4_iso1_enzyme concentration (µmol), encoded by nudG.
- macromolecule b1759 (P77788) [cytosol] + 18.9763 fwd efficiency NTPP3_iso1_enzyme [cytosol] => 0.135 compartment density for c [cytosol] + 0.135 compartment density for cell [cell]. NTPP3_iso1_enzyme concentration (µmol), encoded by nudG.
- 0.001 N-Formylmethionyl-tRNA + 0.895 GTP + 1.344 H2O + 0.047 L-Alanyl-tRNA(Ala) + 0.004 L-Cysteinyl-tRNA(Cys) + 0.019 L-Aspartyl-tRNA(Asp) + 0.031 L-Glutamyl-tRNA(Glu) + 0.022 L-Phenylalanyl-tRNA(Phe) + 0.049 Glycyl-tRNA(Gly) + 0.01 L-Histidyl-tRNA(His) + 0.017 L-Isoleucyl-tRNA(Ile) + 0.022 L-Lysine-tRNA (Lys) + 0.035 L-Leucyl-tRNA(Leu) + 0.018 L-Methionyl-tRNA (Met) + 0.017 L-Asparaginyl-tRNA(Asn) + 0.015 L-Prolyl-tRNA(Pro) + 0.023 L-Glutaminyl-tRNA(Gln) + 0.022 L-Arginyl-tRNA(Arg) + 0.022 L-Seryl-tRNA(Ser) + 0.022 L-Threonyl-tRNA(Thr) + 0.037 L-Valyl-tRNA(Val) + 0.005 L-Tryptophanyl-tRNA(Trp) + 0.01 L-Tyrosyl-tRNA(Tyr) + 0.447 ATP => 0.019 TRNA(Met) + 0.001 L-Methionine + 0.001 Formate + 0.895 GDP + 1.342 Phosphate + 1.79 H+ + 0.047 TRNA(Ala) + 0.004 TRNA(Cys) + 0.019 TRNA(Asp) + 0.031 TRNA (Glu) + 0.022 TRNA(Phe) + 0.049 TRNA(Gly) + 0.01 TRNA(His) + 0.017 TRNA(Ile) + 0.022 TRNA(Lys) + 0.035 TRNA(Leu) + 0.017 TRNA Asn C10H17O10PR2 + 0.015 TRNA(Pro) + 0.023 TRNA(Gln) + 0.022 TRNA(Arg) + 0.022 TRNA(Ser) + 0.022 TRNA(Thr) + 0.037 TRNA(Val) + 0.005 TRNA(Trp) + 0.01 TRNA(Tyr) + 0.447 capacity pm_translation + 0.447 ADP + 0.0447 capacity pm_folding + macromolecule b1761 (P00370) in the cytosol. production reaction for b1761 (µmol), no gene assigned.
- 6 macromolecule b1761 (P00370) [cytosol] + 528.787 fwd efficiency GLUDy_iso1_enzyme [cytosol] + 528.787 rev efficiency GLUDy_iso1_enzyme [cytosol] => 2.682 compartment density for c [cytosol] + 2.682 compartment density for cell [cell]. GLUDy_iso1_enzyme concentration (µmol), encoded by gdhA.
- 0.001 N-Formylmethionyl-tRNA + 0.695 GTP + 1.044 H2O + 0.038 L-Alanyl-tRNA(Ala) + 0.007 L-Cysteinyl-tRNA(Cys) + 0.013 L-Aspartyl-tRNA(Asp) + 0.027 L-Glutamyl-tRNA(Glu) + 0.012 L-Phenylalanyl-tRNA(Phe) + 0.04 Glycyl-tRNA(Gly) + 0.006 L-Histidyl-tRNA(His) + 0.025 L-Isoleucyl-tRNA(Ile) + 0.016 L-Lysine-tRNA (Lys) + 0.03 L-Leucyl-tRNA(Leu) + 0.012 L-Methionyl-tRNA (Met) + 0.012 L-Asparaginyl-tRNA(Asn) + 0.019 L-Prolyl-tRNA(Pro) + 0.008 L-Glutaminyl-tRNA(Gln) + 0.015 L-Arginyl-tRNA(Arg) + 0.016 L-Seryl-tRNA(Ser) + 0.021 L-Threonyl-tRNA(Thr) + 0.023 L-Valyl-tRNA(Val) + 0.001 L-Tryptophanyl-tRNA(Trp) + 0.006 L-Tyrosyl-tRNA(Tyr) + 0.001 Magnesium + 0.347 ATP => 0.013 TRNA(Met) + 0.001 L-Methionine + 0.001 Formate + 0.695 GDP + 1.042 Phosphate + 1.39 H+ + 0.038 TRNA(Ala) + 0.007 TRNA(Cys) + 0.013 TRNA(Asp) + 0.027 TRNA (Glu) + 0.012 TRNA(Phe) + 0.04 TRNA(Gly) + 0.006 TRNA(His) + 0.025 TRNA(Ile) + 0.016 TRNA(Lys) + 0.03 TRNA(Leu) + 0.012 TRNA Asn C10H17O10PR2 + 0.019 TRNA(Pro) + 0.008 TRNA(Gln) + 0.015 TRNA(Arg) + 0.016 TRNA(Ser) + 0.021 TRNA(Thr) + 0.023 TRNA(Val) + 0.001 TRNA(Trp) + 0.006 TRNA(Tyr) + 0.347 capacity pm_translation + 0.347 ADP + 0.0347 capacity pm_folding + macromolecule b1764 (P16456) in the cytosol. production reaction for b1764 (µmol), no gene assigned.
- 2 macromolecule b1764 (P16456) [cytosol] + 72.2938 fwd efficiency SELNPS_enzyme [cytosol] => 0.694 compartment density for c [cytosol] + 0.694 compartment density for cell [cell]. SELNPS_enzyme concentration (µmol), encoded by selD.
- 0.001 N-Formylmethionyl-tRNA + 0.677 GTP + 1.017 H2O + 0.029 L-Alanyl-tRNA(Ala) + 0.001 L-Cysteinyl-tRNA(Cys) + 0.018 L-Aspartyl-tRNA(Asp) + 0.018 L-Glutamyl-tRNA(Glu) + 0.01 L-Phenylalanyl-tRNA(Phe) + 0.028 Glycyl-tRNA(Gly) + 0.012 L-Histidyl-tRNA(His) + 0.022 L-Isoleucyl-tRNA(Ile) + 0.01 L-Lysine-tRNA (Lys) + 0.034 L-Leucyl-tRNA(Leu) + 0.012 L-Methionyl-tRNA (Met) + 0.017 L-Asparaginyl-tRNA(Asn) + 0.022 L-Prolyl-tRNA(Pro) + 0.016 L-Glutaminyl-tRNA(Gln) + 0.015 L-Arginyl-tRNA(Arg) + 0.016 L-Seryl-tRNA(Ser) + 0.023 L-Threonyl-tRNA(Thr) + 0.02 L-Valyl-tRNA(Val) + 0.001 L-Tryptophanyl-tRNA(Trp) + 0.014 L-Tyrosyl-tRNA(Tyr) + 0.338 ATP => 0.013 TRNA(Met) + 0.001 L-Methionine + 0.001 Formate + 0.677 GDP + 1.015 Phosphate + 1.354 H+ + 0.029 TRNA(Ala) + 0.001 TRNA(Cys) + 0.018 TRNA(Asp) + 0.018 TRNA (Glu) + 0.01 TRNA(Phe) + 0.028 TRNA(Gly) + 0.012 TRNA(His) + 0.022 TRNA(Ile) + 0.01 TRNA(Lys) + 0.034 TRNA(Leu) + 0.017 TRNA Asn C10H17O10PR2 + 0.022 TRNA(Pro) + 0.016 TRNA(Gln) + 0.015 TRNA(Arg) + 0.016 TRNA(Ser) + 0.023 TRNA(Thr) + 0.02 TRNA(Val) + 0.001 TRNA(Trp) + 0.014 TRNA(Tyr) + 0.338 capacity pm_translation + 0.338 ADP + 0.0338 capacity pm_folding + macromolecule b1767 (P0A962) in the cytosol. production reaction for b1767 (µmol), no gene assigned.
- 4 macromolecule b1767 (P0A962) [cytosol] + 254.327 fwd efficiency ASNN_iso2_enzyme [cytosol] => 1.352 compartment density for c [cytosol] + 1.352 compartment density for cell [cell]. ASNN_iso2_enzyme concentration (µmol), encoded by ansA.
- 0.001 N-Formylmethionyl-tRNA + 0.427 GTP + 0.642 H2O + 0.022 L-Alanyl-tRNA(Ala) + 0.005 L-Cysteinyl-tRNA(Cys) + 0.019 L-Aspartyl-tRNA(Asp) + 0.01 L-Glutamyl-tRNA(Glu) + 0.008 L-Phenylalanyl-tRNA(Phe) + 0.017 Glycyl-tRNA(Gly) + 0.009 L-Histidyl-tRNA(His) + 0.007 L-Isoleucyl-tRNA(Ile) + 0.005 L-Lysine-tRNA (Lys) + 0.021 L-Leucyl-tRNA(Leu) + 0.004 L-Methionyl-tRNA (Met) + 0.008 L-Asparaginyl-tRNA(Asn) + 0.011 L-Prolyl-tRNA(Pro) + 0.014 L-Glutaminyl-tRNA(Gln) + 0.007 L-Arginyl-tRNA(Arg) + 0.011 L-Seryl-tRNA(Ser) + 0.01 L-Threonyl-tRNA(Thr) + 0.015 L-Valyl-tRNA(Val) + 0.005 L-Tryptophanyl-tRNA(Trp) + 0.005 L-Tyrosyl-tRNA(Tyr) + 0.213 ATP => 0.005 TRNA(Met) + 0.001 L-Methionine + 0.001 Formate + 0.427 GDP + 0.64 Phosphate + 0.854 H+ + 0.022 TRNA(Ala) + 0.005 TRNA(Cys) + 0.019 TRNA(Asp) + 0.01 TRNA (Glu) + 0.008 TRNA(Phe) + 0.017 TRNA(Gly) + 0.009 TRNA(His) + 0.007 TRNA(Ile) + 0.005 TRNA(Lys) + 0.021 TRNA(Leu) + 0.008 TRNA Asn C10H17O10PR2 + 0.011 TRNA(Pro) + 0.014 TRNA(Gln) + 0.007 TRNA(Arg) + 0.011 TRNA(Ser) + 0.01 TRNA(Thr) + 0.015 TRNA(Val) + 0.005 TRNA(Trp) + 0.005 TRNA(Tyr) + 0.213 capacity pm_translation + 0.213 ADP + 0.0213 capacity pm_folding + macromolecule b1768 (P21369) in the cytosol. production reaction for b1768 (µmol), no gene assigned.
- macromolecule b1768 (P21369) [cytosol] + 15.9667 fwd efficiency NNAM_enzyme [cytosol] => 0.213 compartment density for c [cytosol] + 0.213 compartment density for cell [cell]. NNAM_enzyme concentration (µmol), encoded by pncA.
- 0.001 N-Formylmethionyl-tRNA + 0.653 GTP + 0.981 H2O + 0.028 L-Alanyl-tRNA(Ala) + 0.006 L-Cysteinyl-tRNA(Cys) + 0.018 L-Aspartyl-tRNA(Asp) + 0.023 L-Glutamyl-tRNA(Glu) + 0.005 L-Phenylalanyl-tRNA(Phe) + 0.024 Glycyl-tRNA(Gly) + 0.003 L-Histidyl-tRNA(His) + 0.029 L-Isoleucyl-tRNA(Ile) + 0.014 L-Lysine-tRNA (Lys) + 0.036 L-Leucyl-tRNA(Leu) + 0.008 L-Methionyl-tRNA (Met) + 0.015 L-Asparaginyl-tRNA(Asn) + 0.014 L-Prolyl-tRNA(Pro) + 0.016 L-Glutaminyl-tRNA(Gln) + 0.019 L-Arginyl-tRNA(Arg) + 0.014 L-Seryl-tRNA(Ser) + 0.017 L-Threonyl-tRNA(Thr) + 0.02 L-Valyl-tRNA(Val) + 0.007 L-Tryptophanyl-tRNA(Trp) + 0.01 L-Tyrosyl-tRNA(Tyr) + 0.326 ATP => 0.009 TRNA(Met) + 0.001 L-Methionine + 0.001 Formate + 0.653 GDP + 0.979 Phosphate + 1.306 H+ + 0.028 TRNA(Ala) + 0.006 TRNA(Cys) + 0.018 TRNA(Asp) + 0.023 TRNA (Glu) + 0.005 TRNA(Phe) + 0.024 TRNA(Gly) + 0.003 TRNA(His) + 0.029 TRNA(Ile) + 0.014 TRNA(Lys) + 0.036 TRNA(Leu) + 0.015 TRNA Asn C10H17O10PR2 + 0.014 TRNA(Pro) + 0.016 TRNA(Gln) + 0.019 TRNA(Arg) + 0.014 TRNA(Ser) + 0.017 TRNA(Thr) + 0.02 TRNA(Val) + 0.007 TRNA(Trp) + 0.01 TRNA(Tyr) + 0.326 capacity pm_translation + 0.326 ADP + 0.0326 capacity pm_folding + macromolecule b1771 (P77256) in the cytosol. production reaction for b1771 (µmol), no gene assigned.
- macromolecule b1771 (P77256) [cytosol] + 13.2739 fwd efficiency ALR2x_enzyme [cytosol] => 0.326 compartment density for c [cytosol] + 0.326 compartment density for cell [cell]. ALR2x_enzyme concentration (µmol), encoded by ydjG.
- 0.001 N-Formylmethionyl-tRNA + 0.275 GTP + 0.414 H2O + 0.005 L-Alanyl-tRNA(Ala) + 0.006 L-Cysteinyl-tRNA(Cys) + 0.007 L-Aspartyl-tRNA(Asp) + 0.012 L-Glutamyl-tRNA(Glu) + 0.006 L-Phenylalanyl-tRNA(Phe) + 0.013 Glycyl-tRNA(Gly) + 0.007 L-Histidyl-tRNA(His) + 0.006 L-Isoleucyl-tRNA(Ile) + 0.006 L-Lysine-tRNA (Lys) + 0.009 L-Leucyl-tRNA(Leu) + 0.003 L-Methionyl-tRNA (Met) + 0.008 L-Asparaginyl-tRNA(Asn) + 0.009 L-Prolyl-tRNA(Pro) + 0.005 L-Glutaminyl-tRNA(Gln) + 0.007 L-Arginyl-tRNA(Arg) + 0.01 L-Seryl-tRNA(Ser) + 0.006 L-Threonyl-tRNA(Thr) + 0.005 L-Valyl-tRNA(Val) + 0.001 L-Tryptophanyl-tRNA(Trp) + 0.006 L-Tyrosyl-tRNA(Tyr) + 0.001 Zinc + 0.137 ATP => 0.004 TRNA(Met) + 0.001 L-Methionine + 0.001 Formate + 0.275 GDP + 0.412 Phosphate + 0.55 H+ + 0.005 TRNA(Ala) + 0.006 TRNA(Cys) + 0.007 TRNA(Asp) + 0.012 TRNA (Glu) + 0.006 TRNA(Phe) + 0.013 TRNA(Gly) + 0.007 TRNA(His) + 0.006 TRNA(Ile) + 0.006 TRNA(Lys) + 0.009 TRNA(Leu) + 0.008 TRNA Asn C10H17O10PR2 + 0.009 TRNA(Pro) + 0.005 TRNA(Gln) + 0.007 TRNA(Arg) + 0.01 TRNA(Ser) + 0.006 TRNA(Thr) + 0.005 TRNA(Val) + 0.001 TRNA(Trp) + 0.006 TRNA(Tyr) + 0.137 capacity pm_translation + 0.137 ADP + 0.0137 capacity pm_folding + macromolecule b1778 (P0A746) in the cytosol. production reaction for b1778 (µmol), no gene assigned.
- macromolecule b1778 (P0A746) [cytosol] + 18.8496 fwd efficiency METSOXR2_iso1_enzyme [cytosol] => 0.137 compartment density for c [cytosol] + 0.137 compartment density for cell [cell]. METSOXR2_iso1_enzyme concentration (µmol), encoded by msrB.
- 0.001 N-Formylmethionyl-tRNA + 0.663 GTP + 0.996 H2O + 0.035 L-Alanyl-tRNA(Ala) + 0.003 L-Cysteinyl-tRNA(Cys) + 0.025 L-Aspartyl-tRNA(Asp) + 0.015 L-Glutamyl-tRNA(Glu) + 0.011 L-Phenylalanyl-tRNA(Phe) + 0.03 Glycyl-tRNA(Gly) + 0.006 L-Histidyl-tRNA(His) + 0.02 L-Isoleucyl-tRNA(Ile) + 0.027 L-Lysine-tRNA (Lys) + 0.02 L-Leucyl-tRNA(Leu) + 0.008 L-Methionyl-tRNA (Met) + 0.018 L-Asparaginyl-tRNA(Asn) + 0.009 L-Prolyl-tRNA(Pro) + 0.005 L-Glutaminyl-tRNA(Gln) + 0.012 L-Arginyl-tRNA(Arg) + 0.015 L-Seryl-tRNA(Ser) + 0.027 L-Threonyl-tRNA(Thr) + 0.034 L-Valyl-tRNA(Val) + 0.003 L-Tryptophanyl-tRNA(Trp) + 0.008 L-Tyrosyl-tRNA(Tyr) + 0.331 ATP => 0.009 TRNA(Met) + 0.001 L-Methionine + 0.001 Formate + 0.663 GDP + 0.994 Phosphate + 1.326 H+ + 0.035 TRNA(Ala) + 0.003 TRNA(Cys) + 0.025 TRNA(Asp) + 0.015 TRNA (Glu) + 0.011 TRNA(Phe) + 0.03 TRNA(Gly) + 0.006 TRNA(His) + 0.02 TRNA(Ile) + 0.027 TRNA(Lys) + 0.02 TRNA(Leu) + 0.018 TRNA Asn C10H17O10PR2 + 0.009 TRNA(Pro) + 0.005 TRNA(Gln) + 0.012 TRNA(Arg) + 0.015 TRNA(Ser) + 0.027 TRNA(Thr) + 0.034 TRNA(Val) + 0.003 TRNA(Trp) + 0.008 TRNA(Tyr) + 0.331 capacity pm_translation + 0.331 ADP + 0.0331 capacity pm_folding + macromolecule b1779 (P0A9B2) in the cytosol. production reaction for b1779 (µmol), no gene assigned.
- 4 macromolecule b1779 (P0A9B2) [cytosol] + 289.555 fwd efficiency NADHHR_enzyme [cytosol] => 1.324 compartment density for c [cytosol] + 1.324 compartment density for cell [cell]. NADHHR_enzyme concentration (µmol), encoded by gapA.
- 4 macromolecule b1779 (P0A9B2) [cytosol] + 1.00033 fwd efficiency E4PD_iso1_enzyme [cytosol] + 100.033 rev efficiency E4PD_iso1_enzyme [cytosol] => 1.324 compartment density for c [cytosol] + 1.324 compartment density for cell [cell]. E4PD_iso1_enzyme concentration (µmol), encoded by gapA.
- 4 macromolecule b1779 (P0A9B2) [cytosol] + 411.587 fwd efficiency GAPD_enzyme [cytosol] + 370.428 rev efficiency GAPD_enzyme [cytosol] => 1.324 compartment density for c [cytosol] + 1.324 compartment density for cell [cell]. GAPD_enzyme concentration (µmol), encoded by gapA.
- 4 macromolecule b1779 (P0A9B2) [cytosol] + 289.555 fwd efficiency NADPHHR_enzyme [cytosol] => 1.324 compartment density for c [cytosol] + 1.324 compartment density for cell [cell]. NADPHHR_enzyme concentration (µmol), encoded by gapA.
- 4 macromolecule b1779 (P0A9B2) [cytosol] + 289.555 fwd efficiency NADPHHS_enzyme [cytosol] => 1.324 compartment density for c [cytosol] + 1.324 compartment density for cell [cell]. NADPHHS_enzyme concentration (µmol), encoded by gapA.
- 4 macromolecule b1779 (P0A9B2) [cytosol] + 289.555 fwd efficiency NADHHS_enzyme [cytosol] => 1.324 compartment density for c [cytosol] + 1.324 compartment density for cell [cell]. NADHHS_enzyme concentration (µmol), encoded by gapA.
- 0.001 N-Formylmethionyl-tRNA + 0.569 GTP + 0.855 H2O + 0.039 L-Alanyl-tRNA(Ala) + 0.003 L-Cysteinyl-tRNA(Cys) + 0.011 L-Aspartyl-tRNA(Asp) + 0.017 L-Glutamyl-tRNA(Glu) + 0.004 L-Phenylalanyl-tRNA(Phe) + 0.023 Glycyl-tRNA(Gly) + 0.006 L-Histidyl-tRNA(His) + 0.012 L-Isoleucyl-tRNA(Ile) + 0.013 L-Lysine-tRNA (Lys) + 0.033 L-Leucyl-tRNA(Leu) + 0.011 L-Methionyl-tRNA (Met) + 0.011 L-Asparaginyl-tRNA(Asn) + 0.009 L-Prolyl-tRNA(Pro) + 0.02 L-Glutaminyl-tRNA(Gln) + 0.01 L-Arginyl-tRNA(Arg) + 0.014 L-Seryl-tRNA(Ser) + 0.01 L-Threonyl-tRNA(Thr) + 0.021 L-Valyl-tRNA(Val) + 0.007 L-Tryptophanyl-tRNA(Trp) + 0.01 L-Tyrosyl-tRNA(Tyr) + 0.284 ATP => 0.012 TRNA(Met) + 0.001 L-Methionine + 0.001 Formate + 0.569 GDP + 0.853 Phosphate + 1.138 H+ + 0.039 TRNA(Ala) + 0.003 TRNA(Cys) + 0.011 TRNA(Asp) + 0.017 TRNA (Glu) + 0.004 TRNA(Phe) + 0.023 TRNA(Gly) + 0.006 TRNA(His) + 0.012 TRNA(Ile) + 0.013 TRNA(Lys) + 0.033 TRNA(Leu) + 0.011 TRNA Asn C10H17O10PR2 + 0.009 TRNA(Pro) + 0.02 TRNA(Gln) + 0.01 TRNA(Arg) + 0.014 TRNA(Ser) + 0.01 TRNA(Thr) + 0.021 TRNA(Val) + 0.007 TRNA(Trp) + 0.01 TRNA(Tyr) + 0.284 capacity pm_translation + 0.284 ADP + 0.0284 capacity pm_folding + macromolecule b1781 (P76234) in the cytosol. production reaction for b1781 (µmol), no gene assigned.
- macromolecule b1781 (P76234) [cytosol] + 8.37936 fwd efficiency ALR2_iso2_enzyme [cytosol] => 0.284 compartment density for c [cytosol] + 0.284 compartment density for cell [cell]. ALR2_iso2_enzyme concentration (µmol), encoded by yeaE.
- 0.001 N-Formylmethionyl-tRNA + 0.683 GTP + 1.026 H2O + 0.029 L-Alanyl-tRNA(Ala) + 0.004 L-Cysteinyl-tRNA(Cys) + 0.022 L-Aspartyl-tRNA(Asp) + 0.025 L-Glutamyl-tRNA(Glu) + 0.015 L-Phenylalanyl-tRNA(Phe) + 0.017 Glycyl-tRNA(Gly) + 0.01 L-Histidyl-tRNA(His) + 0.023 L-Isoleucyl-tRNA(Ile) + 0.012 L-Lysine-tRNA (Lys) + 0.04 L-Leucyl-tRNA(Leu) + 0.008 L-Methionyl-tRNA (Met) + 0.016 L-Asparaginyl-tRNA(Asn) + 0.009 L-Prolyl-tRNA(Pro) + 0.021 L-Glutaminyl-tRNA(Gln) + 0.019 L-Arginyl-tRNA(Arg) + 0.025 L-Seryl-tRNA(Ser) + 0.016 L-Threonyl-tRNA(Thr) + 0.017 L-Valyl-tRNA(Val) + 0.003 L-Tryptophanyl-tRNA(Trp) + 0.01 L-Tyrosyl-tRNA(Tyr) + 0.001 Magnesium + 0.341 ATP => 0.009 TRNA(Met) + 0.001 L-Methionine + 0.001 Formate + 0.683 GDP + 1.024 Phosphate + 1.366 H+ + 0.029 TRNA(Ala) + 0.004 TRNA(Cys) + 0.022 TRNA(Asp) + 0.025 TRNA (Glu) + 0.015 TRNA(Phe) + 0.017 TRNA(Gly) + 0.01 TRNA(His) + 0.023 TRNA(Ile) + 0.012 TRNA(Lys) + 0.04 TRNA(Leu) + 0.016 TRNA Asn C10H17O10PR2 + 0.009 TRNA(Pro) + 0.021 TRNA(Gln) + 0.019 TRNA(Arg) + 0.025 TRNA(Ser) + 0.016 TRNA(Thr) + 0.017 TRNA(Val) + 0.003 TRNA(Trp) + 0.01 TRNA(Tyr) + 0.341 capacity pm_translation + 0.341 ADP + 0.0341 capacity pm_folding + macromolecule b1794 (P76245) in the cytosol. production reaction for b1794 (µmol), no gene assigned.
- macromolecule b1794 (P76245) [cytosol] + 12.7987 fwd efficiency DGUNC_iso5_enzyme [cytosol] => 0.341 compartment density for c [cytosol] + 0.341 compartment density for cell [cell]. DGUNC_iso5_enzyme concentration (µmol), encoded by dgcP.
- 0.001 N-Formylmethionyl-tRNA [cytosol] + 0.425 GTP [cytosol] + 0.639 H2O [cytosol] + 0.022 L-Alanyl-tRNA(Ala) [cytosol] + 0.002 L-Cysteinyl-tRNA(Cys) [cytosol] + 0.003 L-Aspartyl-tRNA(Asp) [cytosol] + 0.004 L-Glutamyl-tRNA(Glu) [cytosol] + 0.019 L-Phenylalanyl-tRNA(Phe) [cytosol] + 0.018 Glycyl-tRNA(Gly) [cytosol] + 0.001 L-Histidyl-tRNA(His) [cytosol] + 0.017 L-Isoleucyl-tRNA(Ile) [cytosol] + 0.013 L-Lysine-tRNA (Lys) [cytosol] + 0.03 L-Leucyl-tRNA(Leu) [cytosol] + 0.004 L-Methionyl-tRNA (Met) [cytosol] + 0.008 L-Asparaginyl-tRNA(Asn) [cytosol] + 0.006 L-Prolyl-tRNA(Pro) [cytosol] + 0.004 L-Glutaminyl-tRNA(Gln) [cytosol] + 0.004 L-Arginyl-tRNA(Arg) [cytosol] + 0.014 L-Seryl-tRNA(Ser) [cytosol] + 0.012 L-Threonyl-tRNA(Thr) [cytosol] + 0.017 L-Valyl-tRNA(Val) [cytosol] + 0.002 L-Tryptophanyl-tRNA(Trp) [cytosol] + 0.012 L-Tyrosyl-tRNA(Tyr) [cytosol] + 0.212 ATP [cytosol] => 0.005 TRNA(Met) [cytosol] + 0.001 L-Methionine [cytosol] + 0.001 Formate [cytosol] + 0.425 GDP [cytosol] + 0.637 Phosphate [cytosol] + 0.85 H+ [cytosol] + 0.022 TRNA(Ala) [cytosol] + 0.002 TRNA(Cys) [cytosol] + 0.003 TRNA(Asp) [cytosol] + 0.004 TRNA (Glu) [cytosol] + 0.019 TRNA(Phe) [cytosol] + 0.018 TRNA(Gly) [cytosol] + 0.001 TRNA(His) [cytosol] + 0.017 TRNA(Ile) [cytosol] + 0.013 TRNA(Lys) [cytosol] + 0.03 TRNA(Leu) [cytosol] + 0.008 TRNA Asn C10H17O10PR2 [cytosol] + 0.006 TRNA(Pro) [cytosol] + 0.004 TRNA(Gln) [cytosol] + 0.004 TRNA(Arg) [cytosol] + 0.014 TRNA(Ser) [cytosol] + 0.012 TRNA(Thr) [cytosol] + 0.017 TRNA(Val) [cytosol] + 0.002 TRNA(Trp) [cytosol] + 0.012 TRNA(Tyr) [cytosol] + 0.212 capacity pm_translation [cytosol] + 0.212 ADP [cytosol] + 0.0212 capacity pm_folding [cytosol] + macromolecule b1798 (P76249) [inner membrane]. production reaction for b1798 (µmol), no gene assigned.
- macromolecule b1798 (P76249) [inner membrane] + 15.84 fwd efficiency LEUt3pp_iso1_enzyme [cytosol] => 0.212 compartment density for im [inner membrane] + 0.212 compartment density for cell [cell]. LEUt3pp_iso1_enzyme concentration (µmol), encoded by leuE.
- macromolecule b1798 (P76249) [inner membrane] + 15.84 fwd efficiency METt3pp_iso1_enzyme [cytosol] => 0.212 compartment density for im [inner membrane] + 0.212 compartment density for cell [cell]. METt3pp_iso1_enzyme concentration (µmol), encoded by leuE.
- 0.001 N-Formylmethionyl-tRNA + 0.723 GTP + 1.086 H2O + 0.033 L-Alanyl-tRNA(Ala) + 0.005 L-Cysteinyl-tRNA(Cys) + 0.021 L-Aspartyl-tRNA(Asp) + 0.026 L-Glutamyl-tRNA(Glu) + 0.017 L-Phenylalanyl-tRNA(Phe) + 0.03 Glycyl-tRNA(Gly) + 0.009 L-Histidyl-tRNA(His) + 0.026 L-Isoleucyl-tRNA(Ile) + 0.012 L-Lysine-tRNA (Lys) + 0.025 L-Leucyl-tRNA(Leu) + 0.012 L-Methionyl-tRNA (Met) + 0.013 L-Asparaginyl-tRNA(Asn) + 0.024 L-Prolyl-tRNA(Pro) + 0.012 L-Glutaminyl-tRNA(Gln) + 0.023 L-Arginyl-tRNA(Arg) + 0.018 L-Seryl-tRNA(Ser) + 0.015 L-Threonyl-tRNA(Thr) + 0.022 L-Valyl-tRNA(Val) + 0.008 L-Tryptophanyl-tRNA(Trp) + 0.01 L-Tyrosyl-tRNA(Tyr) + 0.001 Magnesium + 0.361 ATP => 0.013 TRNA(Met) + 0.001 L-Methionine + 0.001 Formate + 0.723 GDP + 1.084 Phosphate + 1.446 H+ + 0.033 TRNA(Ala) + 0.005 TRNA(Cys) + 0.021 TRNA(Asp) + 0.026 TRNA (Glu) + 0.017 TRNA(Phe) + 0.03 TRNA(Gly) + 0.009 TRNA(His) + 0.026 TRNA(Ile) + 0.012 TRNA(Lys) + 0.025 TRNA(Leu) + 0.013 TRNA Asn C10H17O10PR2 + 0.024 TRNA(Pro) + 0.012 TRNA(Gln) + 0.023 TRNA(Arg) + 0.018 TRNA(Ser) + 0.015 TRNA(Thr) + 0.022 TRNA(Val) + 0.008 TRNA(Trp) + 0.01 TRNA(Tyr) + 0.361 capacity pm_translation + 0.361 ADP + 0.0361 capacity pm_folding + macromolecule b1800 (P76251) in the cytosol. production reaction for b1800 (µmol), no gene assigned.
- macromolecule b1800 (P76251) [cytosol] + 16.5211 fwd efficiency MALDDH_enzyme [cytosol] => 0.361 compartment density for c [cytosol] + 0.361 compartment density for cell [cell]. MALDDH_enzyme concentration (µmol), encoded by dmlA.
- macromolecule b1800 (P76251) [cytosol] + 13.1992 fwd efficiency IPMD_iso2_enzyme [cytosol] => 0.361 compartment density for c [cytosol] + 0.361 compartment density for cell [cell]. IPMD_iso2_enzyme concentration (µmol), encoded by dmlA.
- 0.001 N-Formylmethionyl-tRNA [cytosol] + 0.963 GTP [cytosol] + 1.446 H2O [cytosol] + 0.038 L-Alanyl-tRNA(Ala) [cytosol] + 0.004 L-Cysteinyl-tRNA(Cys) [cytosol] + 0.011 L-Aspartyl-tRNA(Asp) [cytosol] + 0.014 L-Glutamyl-tRNA(Glu) [cytosol] + 0.029 L-Phenylalanyl-tRNA(Phe) [cytosol] + 0.045 Glycyl-tRNA(Gly) [cytosol] + 0.007 L-Histidyl-tRNA(His) [cytosol] + 0.035 L-Isoleucyl-tRNA(Ile) [cytosol] + 0.014 L-Lysine-tRNA (Lys) [cytosol] + 0.064 L-Leucyl-tRNA(Leu) [cytosol] + 0.014 L-Methionyl-tRNA (Met) [cytosol] + 0.014 L-Asparaginyl-tRNA(Asn) [cytosol] + 0.021 L-Prolyl-tRNA(Pro) [cytosol] + 0.016 L-Glutaminyl-tRNA(Gln) [cytosol] + 0.014 L-Arginyl-tRNA(Arg) [cytosol] + 0.03 L-Seryl-tRNA(Ser) [cytosol] + 0.038 L-Threonyl-tRNA(Thr) [cytosol] + 0.04 L-Valyl-tRNA(Val) [cytosol] + 0.016 L-Tryptophanyl-tRNA(Trp) [cytosol] + 0.017 L-Tyrosyl-tRNA(Tyr) [cytosol] + 0.481 ATP [cytosol] => 0.015 TRNA(Met) [cytosol] + 0.001 L-Methionine [cytosol] + 0.001 Formate [cytosol] + 0.963 GDP [cytosol] + 1.444 Phosphate [cytosol] + 1.926 H+ [cytosol] + 0.038 TRNA(Ala) [cytosol] + 0.004 TRNA(Cys) [cytosol] + 0.011 TRNA(Asp) [cytosol] + 0.014 TRNA (Glu) [cytosol] + 0.029 TRNA(Phe) [cytosol] + 0.045 TRNA(Gly) [cytosol] + 0.007 TRNA(His) [cytosol] + 0.035 TRNA(Ile) [cytosol] + 0.014 TRNA(Lys) [cytosol] + 0.064 TRNA(Leu) [cytosol] + 0.014 TRNA Asn C10H17O10PR2 [cytosol] + 0.021 TRNA(Pro) [cytosol] + 0.016 TRNA(Gln) [cytosol] + 0.014 TRNA(Arg) [cytosol] + 0.03 TRNA(Ser) [cytosol] + 0.038 TRNA(Thr) [cytosol] + 0.04 TRNA(Val) [cytosol] + 0.016 TRNA(Trp) [cytosol] + 0.017 TRNA(Tyr) [cytosol] + 0.481 capacity pm_translation [cytosol] + 0.481 ADP [cytosol] + 0.0481 capacity pm_folding [cytosol] + macromolecule b1801 (P0ABD1) [inner membrane]. production reaction for b1801 (µmol), no gene assigned.
- macromolecule b1801 (P0ABD1) [inner membrane] + 15.84 fwd efficiency CHLt2pp_iso2_enzyme [cytosol] => 0.481 compartment density for im [inner membrane] + 0.481 compartment density for cell [cell]. CHLt2pp_iso2_enzyme concentration (µmol), encoded by yeaV.
- macromolecule b1801 (P0ABD1) [inner membrane] + 15.84 fwd efficiency GLYt2pp_iso1_enzyme [cytosol] => 0.481 compartment density for im [inner membrane] + 0.481 compartment density for cell [cell]. GLYt2pp_iso1_enzyme concentration (µmol), encoded by yeaV.
- macromolecule b1801 (P0ABD1) [inner membrane] + 15.84 fwd efficiency GLYBt2pp_iso1_enzyme [cytosol] => 0.481 compartment density for im [inner membrane] + 0.481 compartment density for cell [cell]. GLYBt2pp_iso1_enzyme concentration (µmol), encoded by yeaV.